KBase model GCF_000177535.2: Transport, Vacuolar
Organism: Corynebacterium resistens DSM 45100
3 reactions and 2 genes.
The model file names no subsystems; reactions are grouped by the subsystem or pathway that their identifiers have in BiGG, VMH, KEGG or MetaCyc, so a group may be only a fragment of its pathway.

reaction | equation | compartment | EC | gene rule | PMID
H2Ot5 | H2O [cytosol] -> H2O [extracellular space] | several | - | - | -
GLUt2 | L-Glutamate [extracellular space] + H+ [extracellular space] <-> L-Glutamate [cytosol] + H+ [cytosol] | several | - | CRES_RS09550 | -
L-lysine transport out via proton antiport reversible | L-Lysine [cytosol] + H+ [extracellular space] <-> L-Lysine [extracellular space] + H+ [cytosol] | several | - | CRES_RS07115 | -

Genes: CRES_RS09550, CRES_RS07115